A KEGG organism pathway
Organism: Brucella pseudogrignonensis (Prokaryotes > Bacteria > Alphaproteobacteria > Brucella) (part 5 of 8)
Projected from a reference pathway through KEGG orthologs, so not all of it need apply to this organism.

## Reaction sequence 75 (genes listed for only part of it)
Step 1: L-Methionine <=> S-Adenosyl-L-methionine. Orthophosphate + Diphosphate + S-Adenosyl-L-methionine <=> ATP + L-Methionine + H2O (R00177, EC 2.5.1.6). Catalysed by S-adenosylmethionine synthetase: A8A54_18060.
Step 2: S-Adenosyl-L-methionine <=> S-Adenosyl-L-homocysteine. S-Adenosyl-L-methionine + DNA cytosine <=> S-Adenosyl-L-homocysteine + 5-Methylcytosine in DNA (R04858, EC 2.1.1.37). Catalysed by DNA (cytosine-5)-methyltransferase 1: A8A54_04485.
Step 3: S-Adenosyl-L-homocysteine <=> L-Homocysteine. S-Adenosyl-L-homocysteine + H2O <=> Adenosine + L-Homocysteine (R00192, EC 3.13.2.1). Catalysed by adenosylhomocysteinase: A8A54_17620.
Step 4: L-Serine + L-Homocysteine <=> L-Cystathionine. Reaction R01290. No gene is listed for this step.

## Reaction sequence 76 (genes listed for only part of it)
Step 1: D-Ribulose 5-phosphate <=> D-Arabinose 5-phosphate. D-Arabinose 5-phosphate <=> D-Ribulose 5-phosphate (R01530, EC 5.3.1.13). Catalysed by arabinose-5-phosphate isomerase: A8A54_11485.
Step 2: D-Arabinose 5-phosphate <=> 3-Deoxy-D-manno-octulosonate 8-phosphate. 3-Deoxy-D-manno-octulosonate 8-phosphate + Orthophosphate <=> Phosphoenolpyruvate + D-Arabinose 5-phosphate + H2O (R03254, EC 2.5.1.55). Catalysed by 2-dehydro-3-deoxyphosphooctonate aldolase (KDO 8-P synthase): A8A54_05280.
Step 3: 3-Deoxy-D-manno-octulosonate 8-phosphate <=> 3-Deoxy-D-manno-octulosonate. Reaction R03350. No gene is listed for this step.
Step 4: 3-Deoxy-D-manno-octulosonate <=> CMP-3-deoxy-D-manno-octulosonate. CTP + 3-Deoxy-D-manno-octulosonate <=> Diphosphate + CMP-3-deoxy-D-manno-octulosonate (R03351, EC 2.7.7.38). Catalysed by 3-deoxy-manno-octulosonate cytidylyltransferase (CMP-KDO synthetase): A8A54_18265.

## Reaction sequence 77 (genes listed for only part of it)
Step 1: Tetrahydrofolate <=> 5,10-Methylenetetrahydrofolate. Reaction R00945 (glyA), as in step 4 of reaction sequence 69.
Step 2: 5,10-Methylenetetrahydrofolate <=> 5,10-Methenyltetrahydrofolate. 5,10-Methylenetetrahydrofolate + NADP+ <=> 5,10-Methenyltetrahydrofolate + NADPH (R01220, EC 1.5.1.5). Catalysed by methylenetetrahydrofolate dehydrogenase (NADP+) / methenyltetrahydrofolate cyclohydrolase: A8A54_15190.
Step 3: 5,10-Methenyltetrahydrofolate <=> 10-Formyltetrahydrofolate. 5,10-Methenyltetrahydrofolate + H2O <=> 10-Formyltetrahydrofolate + H+ (R01655, EC 3.5.4.9). Catalysed by methylenetetrahydrofolate dehydrogenase (NADP+) / methenyltetrahydrofolate cyclohydrolase: A8A54_15190.
Step 4: 10-Formyltetrahydrofolate <=> Tetrahydrofolate. Reaction R00943. No gene is listed for this step.

## Reaction sequence 78 (genes listed for only part of it)
Step 1: L-Valine <=> 3-Methyl-2-oxobutanoic acid. Reaction R01214 (A8A54_07150, A8A54_14430), as in step 5 of reaction sequence 5.
Step 2: 3-Methyl-2-oxobutanoic acid <=> 2-Dehydropantoate. 5,10-Methylenetetrahydrofolate + 3-Methyl-2-oxobutanoic acid + H2O <=> Tetrahydrofolate + 2-Dehydropantoate (R01226, EC 2.1.2.11). Catalysed by 3-methyl-2-oxobutanoate hydroxymethyltransferase: A8A54_01390.
Step 3: 2-Dehydropantoate <=> (R)-Pantoate. Reaction R02472. No gene is listed for this step.
Step 4: New starting compound: L-Aspartate <=> beta-Alanine. Reaction R00489. No gene is listed for this step.
Step 5: (R)-Pantoate + beta-Alanine <=> Pantothenate. ATP + (R)-Pantoate + beta-Alanine <=> AMP + Diphosphate + Pantothenate (R02473, EC 6.3.2.1). Catalysed by pantoate--beta-alanine ligase: A8A54_01385.

## Reaction sequence 79 (genes listed for only part of it)
Step 1: Pyruvate <=> (R)-2-Methylmalate. Reaction R07399. No gene is listed for this step.
Step 2: (R)-2-Methylmalate <=> 2-Methylmaleate. (R)-2-Methylmalate <=> 2-Methylmaleate + H2O (R03896, EC 4.2.1.35). Catalysed by 3-isopropylmalate/(R)-2-methylmalate dehydratase large subunit: A8A54_17050; 3-isopropylmalate/(R)-2-methylmalate dehydratase small subunit: A8A54_10300.
Step 3: 2-Methylmaleate <=> D-erythro-3-Methylmalate. 2-Methylmaleate + H2O <=> D-erythro-3-Methylmalate (R03898, EC 4.2.1.35). Catalysed by 3-isopropylmalate/(R)-2-methylmalate dehydratase large subunit: A8A54_17050; 3-isopropylmalate/(R)-2-methylmalate dehydratase small subunit: A8A54_10300.
Step 4: D-erythro-3-Methylmalate <=> 2-Oxobutanoate. 2-Oxobutanoate + CO2 + NADH + H+ <=> D-erythro-3-Methylmalate + NAD+ (R00994, EC 1.1.1.85). Catalysed by 3-isopropylmalate dehydrogenase: A8A54_10360.

## Reaction sequence 80 (genes listed for only part of it)
Step 1: D-Galacturonate <=> D-Tagaturonate. Reaction R01983. No gene is listed for this step.
Step 2: D-Tagaturonate <=> D-Altronate. D-Altronate + NAD+ <=> D-Tagaturonate + NADH + H+ (R02555, EC 1.1.1.58). Catalysed by tagaturonate reductase: A8A54_14945.
Step 3: D-Altronate <=> 2-Dehydro-3-deoxy-D-gluconate. Reaction R01540. No gene is listed for this step.
Step 4: 2-Dehydro-3-deoxy-D-gluconate <=> 2-Dehydro-3-deoxy-6-phospho-D-gluconate. ATP + 2-Dehydro-3-deoxy-D-gluconate <=> ADP + 2-Dehydro-3-deoxy-6-phospho-D-gluconate (R01541, EC 2.7.1.45). Catalysed by 2-dehydro-3-deoxygluconokinase: A8A54_03870.
Step 5: 2-Dehydro-3-deoxy-6-phospho-D-gluconate <=> Pyruvate + D-Glyceraldehyde 3-phosphate. Reaction R05605 (A8A54_11540, A8A54_16240), as in step 4 of reaction sequence 31.

## Reaction sequence 81 (genes listed for only part of it)
Step 1: 5-(2-Hydroxyethyl)-4-methylthiazole <=> 4-Methyl-5-(2-phosphooxyethyl)thiazole. Reaction R04448. No gene is listed for this step.
Step 2: New starting compound: 4-Amino-5-hydroxymethyl-2-methylpyrimidine <=> 4-Amino-2-methyl-5-(phosphooxymethyl)pyrimidine. ATP + 4-Amino-5-hydroxymethyl-2-methylpyrimidine <=> ADP + 4-Amino-2-methyl-5-(phosphooxymethyl)pyrimidine (R03471, EC 2.7.1.49). Catalysed by hydroxymethylpyrimidine/phosphomethylpyrimidine kinase: A8A54_00815.
Step 3: 4-Amino-2-methyl-5-(phosphooxymethyl)pyrimidine <=> 4-Amino-5-hydroxymethyl-2-methylpyrimidine diphosphate. ATP + 4-Amino-2-methyl-5-(phosphooxymethyl)pyrimidine <=> ADP + 4-Amino-5-hydroxymethyl-2-methylpyrimidine diphosphate (R04509, EC 2.7.4.7). Catalysed by hydroxymethylpyrimidine/phosphomethylpyrimidine kinase: A8A54_00815.
Step 4: 4-Amino-5-hydroxymethyl-2-methylpyrimidine diphosphate + 4-Methyl-5-(2-phosphooxyethyl)thiazole <=> Thiamin monophosphate. 4-Amino-5-hydroxymethyl-2-methylpyrimidine diphosphate + 4-Methyl-5-(2-phosphooxyethyl)thiazole <=> Diphosphate + Thiamin monophosphate (R03223, EC 2.5.1.3). Catalysed by thiamine-phosphate pyrophosphorylase: A8A54_00795, A8A54_08720.

## Reaction sequence 82 (genes listed for only part of it)
Step 1: 1,6-Anhydro-N-acetyl-beta-muramate <=> N-Acetylmuramic acid 6-phosphate. ATP + 1,6-Anhydro-N-acetyl-beta-muramate + H2O <=> ADP + N-Acetylmuramic acid 6-phosphate (R12755, EC 2.7.1.170). Catalysed by anhydro-N-acetylmuramic acid kinase: A8A54_04170.
Step 2: N-Acetylmuramic acid 6-phosphate <=> N-Acetylmuramate. Reaction R11785. No gene is listed for this step.
Step 3: N-Acetylmuramate <=> N-Acetylmuramic acid alpha-1-phosphate. N-Acetylmuramate + ATP <=> N-Acetylmuramic acid alpha-1-phosphate + ADP (R11024, EC 2.7.1.221). Catalysed by N-acetylmuramate 1-kinase: A8A54_17630.
Step 4: N-Acetylmuramic acid alpha-1-phosphate <=> UDP-N-acetylmuramate. N-Acetylmuramic acid alpha-1-phosphate + UTP <=> UDP-N-acetylmuramate + Diphosphate (R11025, EC 2.7.7.99). Catalysed by N-acetyl-alpha-D-muramate 1-phosphate uridylyltransferase: A8A54_17635.

## Reaction sequence 83 (genes listed for only part of it)
Step 1: Dimethylallyl diphosphate + Isopentenyl diphosphate <=> Geranyl diphosphate. Dimethylallyl diphosphate + Isopentenyl diphosphate <=> Diphosphate + Geranyl diphosphate (R01658, EC 2.5.1.1). Catalysed by farnesyl diphosphate synthase: A8A54_09035.
Step 2: Geranyl diphosphate + Isopentenyl diphosphate <=> trans,trans-Farnesyl diphosphate. Geranyl diphosphate + Isopentenyl diphosphate <=> Diphosphate + trans,trans-Farnesyl diphosphate (R02003, EC 2.5.1.10). Catalysed by farnesyl diphosphate synthase: A8A54_09035.
Step 3: trans,trans-Farnesyl diphosphate + Isopentenyl diphosphate <=> Geranylgeranyl diphosphate. Reaction R02061. No gene is listed for this step.

## Reaction sequence 84 (genes listed for only part of it)
Step 1: D-Galactose <=> alpha-D-Galactose (R10619, EC 5.1.3.3). Catalysed by aldose 1-epimerase: A8A54_03865, A8A54_17735.
Step 2: alpha-D-Galactose <=> alpha-D-Galactose 1-phosphate. Reaction R01092. No gene is listed for this step.
Step 3: alpha-D-Galactose 1-phosphate + UDP-glucose <=> UDP-alpha-D-galactose + D-Glucose 1-phosphate. Reaction R00955. No gene is listed for this step.
Step 4: UDP-alpha-D-galactose <=> UDP-glucose. UDP-glucose <=> UDP-alpha-D-galactose (R00291, EC 5.1.3.2). Catalysed by UDP-glucose 4-epimerase: A8A54_04910.

## Reaction sequence 85 (genes listed for only part of it)
Step 1: D-Glucose 1-phosphate <=> dTDP-glucose. Reaction R02328. No gene is listed for this step.
Step 2: dTDP-glucose <=> dTDP-4-oxo-6-deoxy-D-glucose. dTDP-glucose <=> dTDP-4-oxo-6-deoxy-D-glucose + H2O (R06513, EC 4.2.1.46). Catalysed by dTDP-glucose 4,6-dehydratase: A8A54_10185.
Step 3: dTDP-4-oxo-6-deoxy-D-glucose <=> dTDP-4-dehydro-beta-L-rhamnose (R06514, EC 5.1.3.13). Catalysed by dTDP-4-dehydrorhamnose 3,5-epimerase: A8A54_19790.
Step 4: dTDP-4-dehydro-beta-L-rhamnose <=> dTDP-6-deoxy-beta-L-talose. Reaction R10190 or R02776. No gene is listed for this step.

## Further reactions
* 3-Hydroxypropionyl-CoA <=> Propenoyl-CoA. 3-Hydroxypropionyl-CoA <=> Propenoyl-CoA + H2O (R03045, EC 4.2.1.17). Catalysed by enoyl-CoA hydratase: A8A54_12085, A8A54_18185; 3-hydroxyacyl-CoA dehydrogenase / enoyl-CoA hydratase / 3-hydroxybutyryl-CoA epimerase: A8A54_15280.
* 3-Methylfumaryl-CoA <=> (3S)-Citramalyl-CoA. 3-Methylfumaryl-CoA + H2O <=> (3S)-Citramalyl-CoA (R09282, EC 4.2.1.153). Catalysed by 3-methylfumaryl-CoA hydratase: A8A54_19015.
* Catechol <=> 2-Hydroxymuconate semialdehyde. Catechol + Oxygen <=> 2-Hydroxymuconate semialdehyde (R00816, EC 1.13.11.2). Catalysed by catechol 2,3-dioxygenase: A8A54_03815.
* 4-Methylcatechol <=> 2-Hydroxy-5-methyl-cis,cis-muconic semialdehyde. 4-Methylcatechol + Oxygen <=> 2-Hydroxy-5-methyl-cis,cis-muconic semialdehyde (R05295, EC 1.13.11.2). Catalysed by catechol 2,3-dioxygenase: A8A54_03815.
* Pyruvate <=> Oxaloacetate. ATP + Pyruvate + HCO3- <=> ADP + Orthophosphate + Oxaloacetate (R00344, EC 6.4.1.1). Catalysed by pyruvate carboxylase: A8A54_09070, A8A54_18985.
* (2S)-Ethylmalonyl-CoA <=> (2R)-Ethylmalonyl-CoA (R09979, EC 5.1.99.1). Catalysed by methylmalonyl-CoA/ethylmalonyl-CoA epimerase: A8A54_03660.
* 2-Oxoglutarate <=> L-Glutamate. L-Glutamate + NADP+ + H2O <=> 2-Oxoglutarate + Ammonia + NADPH + H+ (R00248, EC 1.4.1.13, 1.4.1.4). Catalysed by glutamate dehydrogenase (NADP+): A8A54_00840; glutamate synthase (NADPH) large chain: A8A54_11370; glutamate synthase (NADPH) small chain: gltD (A8A54_11375).
* 5'-Methylthioadenosine <=> 5-Methylthio-D-ribose. 5'-Methylthioadenosine + H2O <=> Adenine + 5-Methylthio-D-ribose (R01401, EC 3.2.2.9). Catalysed by adenosylhomocysteine nucleosidase: A8A54_09580.
* 5'-Methylthioadenosine <=> S-Methyl-5-thio-D-ribose 1-phosphate. 5'-Methylthioadenosine + Orthophosphate <=> Adenine + S-Methyl-5-thio-D-ribose 1-phosphate (R01402, EC 2.4.2.28). Catalysed by purine-nucleoside/S-methyl-5'-thioadenosine phosphorylase / adenosine deaminase: A8A54_07200.
* Geranylgeranyl diphosphate <=> Prephytoene diphosphate. 2 Geranylgeranyl diphosphate <=> Diphosphate + Prephytoene diphosphate (R02065, EC 2.5.1.32). Catalysed by 15-cis-phytoene synthase: A8A54_04030.
* Prephytoene diphosphate <=> 15-cis-Phytoene. Prephytoene diphosphate <=> Diphosphate + 15-cis-Phytoene (R04218, EC 2.5.1.32). Catalysed by 15-cis-phytoene synthase: A8A54_04030.
* trans-Anhydromevalonate 5-phosphate <=> Isopentenyl phosphate. trans-Anhydromevalonate 5-phosphate <=> Isopentenyl phosphate + CO2 (R12895, EC 4.1.1.126). Catalysed by flavin prenyltransferase: A8A54_10695.
* Phosphoenolpyruvate <=> Pyruvate. ATP + Pyruvate <=> ADP + Phosphoenolpyruvate (R00200, EC 2.7.1.40). Catalysed by pyruvate kinase: A8A54_08925.
* (5S,6S)-6-Amino-5-hydroxycyclohexa-1,3-diene-1-carboxylate <=> (1R,6S)-6-Amino-5-oxocyclohex-2-ene-1-carboxylate (R09707, EC 5.3.3.17). Catalysed by trans-2,3-dihydro-3-hydroxyanthranilate isomerase: A8A54_06400.
* 5-Oxopentanoate <=> Glutarate. 5-Oxopentanoate + NAD+ + H2O <=> Glutarate + NADH + H+ (R02401, EC 1.2.1.20). Catalysed by succinate-semialdehyde dehydrogenase / glutarate-semialdehyde dehydrogenase: gabD (A8A54_08415), gabD (A8A54_09540), A8A54_12140, A8A54_22040.
* (S)-2-Hydroxyglutarate <=> 2-Oxoglutarate. (S)-2-Hydroxyglutarate + Quinone <=> 2-Oxoglutarate + Hydroquinone (R12217, EC 1.1.5.13). Catalysed by (S)-2-hydroxyglutarate dehydrogenase: A8A54_19770.
* Glutarate <=> Glutaryl-CoA. Glutarate + Succinyl-CoA <=> Glutaryl-CoA + Succinate (R13035, EC 2.8.3.-). Catalysed by glutaryl-CoA transferase: A8A54_04985.
* Glutaryl-CoA <=> Crotonoyl-CoA. Glutaryl-CoA + Electron-transferring flavoprotein <=> Crotonoyl-CoA + Reduced electron-transferring flavoprotein + CO2 (R02488, EC 1.3.8.6). Catalysed by glutaryl-CoA dehydrogenase: A8A54_04990.
* Hydroxypyruvate <=> D-Glycerate. D-Glycerate + NAD+ <=> Hydroxypyruvate + NADH + H+ (R01388, EC 1.1.1.26, 1.1.1.81). Catalysed by glyoxylate reductase: A8A54_18150; glyoxylate/hydroxypyruvate reductase: A8A54_09555, A8A54_18230.
* D-Glycerate <=> 2-Phospho-D-glycerate. D-Glycerate + ATP <=> 2-Phospho-D-glycerate + ADP (R08572, EC 2.7.1.165). Catalysed by glycerate 2-kinase: A8A54_01520, A8A54_21495.
* 2-Phosphoglycolate <=> Glycolate. 2-Phosphoglycolate + H2O <=> Glycolate + Orthophosphate (R01334, EC 3.1.3.18). Catalysed by phosphoglycolate phosphatase: A8A54_01175, A8A54_04625, A8A54_04650.
* Glycolate + Oxygen <=> Glyoxylate + Hydrogen peroxide (R00475, EC 1.1.3.15). Catalysed by glycolate dehydrogenase FAD-linked subunit: A8A54_09830; glycolate dehydrogenase FAD-binding subunit: A8A54_09825; glycolate dehydrogenase iron-sulfur subunit: A8A54_09820.
* Hydroxypyruvate <=> D-Glycerate. D-Glycerate + NADP+ <=> Hydroxypyruvate + NADPH + H+ (R01392, EC 1.1.1.79, 1.1.1.81). Catalysed by glyoxylate/hydroxypyruvate reductase: A8A54_09555, A8A54_18230.
* D-Ribulose 1-phosphate <=> Glycerone phosphate. D-Ribulose 1-phosphate <=> Glycerone phosphate + Glycolaldehyde (R12696, EC 4.1.2.17). Catalysed by L-fuculose-phosphate aldolase: A8A54_12030, A8A54_23185.
* 1-Deoxy-D-xylulose 5-phosphate + Iminoglycine + Thiocarboxy-[sulfur-carrier protein] <=> 2-[(2R,5Z)-2-Carboxy-4-methylthiazol-5(2H)-ylidene]ethyl phosphate. 1-Deoxy-D-xylulose 5-phosphate + Iminoglycine + Thiocarboxy-[sulfur-carrier protein] <=> 2-[(2R,5Z)-2-Carboxy-4-methylthiazol-5(2H)-ylidene]ethyl phosphate + Sulfur-carrier protein + 2 H2O (R10247, EC 2.8.1.10). Catalysed by thiazole synthase: A8A54_00800.
* 4-Amino-5-hydroxymethyl-2-methylpyrimidine diphosphate + 2-(2-Carboxy-4-methylthiazol-5-yl)ethyl phosphate <=> Thiamin monophosphate. 4-Amino-5-hydroxymethyl-2-methylpyrimidine diphosphate + 2-(2-Carboxy-4-methylthiazol-5-yl)ethyl phosphate <=> Thiamin monophosphate + Diphosphate + CO2 (R10712, EC 2.5.1.3). Catalysed by thiamine-phosphate pyrophosphorylase: A8A54_00795, A8A54_08720.
* Demethylmenaquinol <=> Menaquinol. Demethylmenaquinol + S-Adenosyl-L-methionine <=> Menaquinol + S-Adenosyl-L-homocysteine (R09736, EC 2.1.1.163). Catalysed by demethylmenaquinone methyltransferase / 2-methoxy-6-polyprenyl-1,4-benzoquinol methylase: A8A54_08330.
* 2-Polyprenyl-6-methoxyphenol <=> 2-Methoxy-6-all-trans-polyprenyl-1,4-benzoquinol. 2-Polyprenyl-6-methoxyphenol + Oxygen <=> 2-Methoxy-6-all-trans-polyprenyl-1,4-benzoquinol + H2O (R12658, EC 1.14.13.-). Catalysed by 2-octaprenyl-6-methoxyphenol hydroxylase: A8A54_13245, A8A54_17000.
* D-Xylulose <=> D-Xylulose 5-phosphate. ATP + D-Xylulose <=> ADP + D-Xylulose 5-phosphate (R01639, EC 2.7.1.17). Catalysed by xylulokinase: A8A54_10105, A8A54_16215.
* trans-Cinnamate <=> cis-3-(3-Carboxyethenyl)-3,5-cyclohexadiene-1,2-diol. trans-Cinnamate + Oxygen + NADH + H+ <=> cis-3-(3-Carboxyethenyl)-3,5-cyclohexadiene-1,2-diol + NAD+ (R06783, EC 1.14.12.19). Catalysed by 3-phenylpropionate/trans-cinnamate dioxygenase ferredoxin reductase component: A8A54_14810.
* 5-Carboxy-2-pentenoyl-CoA <=> (3S)-3-Hydroxyadipyl-CoA. 5-Carboxy-2-pentenoyl-CoA + H2O <=> (3S)-3-Hydroxyadipyl-CoA (R06942, EC 4.2.1.17). Catalysed by enoyl-CoA hydratase: A8A54_12085, A8A54_18185; 3-hydroxyacyl-CoA dehydrogenase / enoyl-CoA hydratase / 3-hydroxybutyryl-CoA epimerase: A8A54_15280.
* (3S)-3-Hydroxyadipyl-CoA <=> 3-Oxoadipyl-CoA. (3S)-3-Hydroxyadipyl-CoA + NAD+ <=> 3-Oxoadipyl-CoA + NADH + H+ (R06941, EC 1.1.1.157, 1.1.1.35). Catalysed by 3-hydroxybutyryl-CoA dehydrogenase: A8A54_12090, A8A54_16715; 3-hydroxyacyl-CoA dehydrogenase / enoyl-CoA hydratase / 3-hydroxybutyryl-CoA epimerase: A8A54_15280.
* Coproporphyrin III <=> Fe-coproporphyrin III. Fe-coproporphyrin III + 2 H+ <=> Coproporphyrin III + Fe2+ (R11329, EC 4.99.1.9). Catalysed by protoporphyrin/coproporphyrin ferrochelatase: A8A54_11500, A8A54_20680.
* 3-Hydroxyanthranilate <=> 2-Amino-3-carboxymuconate semialdehyde. 3-Hydroxyanthranilate + Oxygen <=> 2-Amino-3-carboxymuconate semialdehyde (R02665, EC 1.13.11.6). Catalysed by 3-hydroxyanthranilate 3,4-dioxygenase: A8A54_22000.
* Glycine <=> Iminoglycine. Glycine + Oxygen <=> Iminoglycine + Hydrogen peroxide (R07463, EC 1.4.3.19). Catalysed by glycine oxidase: A8A54_00810.
* L-Galactose <=> L-Galactono-1,4-lactone. L-Galactose + NAD+ <=> L-Galactono-1,4-lactone + NADH + H+ (R07675, EC 1.1.1.122). Catalysed by D-threo-aldose 1-dehydrogenase: A8A54_01105.
* Oxaloacetate <=> L-Aspartate. L-Aspartate + 2-Oxoglutarate <=> Oxaloacetate + L-Glutamate (R00355, EC 2.6.1.1). Catalysed by aspartate aminotransferase: A8A54_07020, A8A54_21470.
* Glycine <=> 5-Aminolevulinate. Succinyl-CoA + Glycine <=> 5-Aminolevulinate + CoA + CO2 (R00830, EC 2.3.1.37). Catalysed by 5-aminolevulinate synthase: A8A54_01330.
* Sirohydrochlorin <=> Siroheme. Siroheme + 2 H+ <=> Fe2+ + Sirohydrochlorin (R02864, EC 4.99.1.4). Catalysed by uroporphyrin-III C-methyltransferase / precorrin-2 dehydrogenase / sirohydrochlorin ferrochelatase: A8A54_00640.
* N-Acetyl-L-citrulline <=> L-Citrulline. N-Acetyl-L-citrulline + H2O <=> Acetate + L-Citrulline (R09107, EC 3.5.1.16). Catalysed by acetylornithine deacetylase: A8A54_20360.
* Anthraniloyl-CoA <=> 2-Methylquinolin-4-ol. Anthraniloyl-CoA + 2 Malonyl-CoA <=> 2-Methylquinolin-4-ol + 3 CO2 + 3 CoA (R12049, EC 2.3.1.-). Catalysed by acyl carrier protein: A8A54_02100.
* Indoleglycerol phosphate <=> Indole. Indoleglycerol phosphate <=> Indole + D-Glyceraldehyde 3-phosphate (R02340, EC 4.2.1.20). Catalysed by tryptophan synthase alpha chain: A8A54_17760; tryptophan synthase beta chain: A8A54_17770.
* Acetyl phosphate <=> Acetyl-CoA. Acetyl-CoA + Orthophosphate <=> CoA + Acetyl phosphate (R00230, EC 2.3.1.8). Catalysed by phosphate acetyltransferase: A8A54_15865, A8A54_18615.
* Acetate <=> Acetyl-CoA. ATP + Acetate + CoA <=> AMP + Diphosphate + Acetyl-CoA (R00235, EC 6.2.1.1). Catalysed by acetyl-CoA synthetase: A8A54_09205.
* L-Gulonate <=> L-Gulono-1,4-lactone. L-Gulono-1,4-lactone + H2O <=> L-Gulonate (R02933, EC 3.1.1.17). Catalysed by gluconolactonase: A8A54_14980.
* 5,10-Methylenetetrahydrofolate <=> 5-Methyltetrahydrofolate. 5-Methyltetrahydrofolate + NAD+ <=> 5,10-Methylenetetrahydrofolate + NADH + H+ (R07168, EC 1.5.1.54). Catalysed by methylenetetrahydrofolate reductase (NADH): A8A54_06795.
* 5-Aminopentanal <=> 5-Aminopentanoate. 5-Aminopentanal + NAD+ + H2O <=> 5-Aminopentanoate + NADH + H+ (R12215, EC 1.2.1.19). Catalysed by aminobutyraldehyde dehydrogenase: A8A54_15750.
* Thiamin monophosphate <=> Thiamine. Thiamin monophosphate + H2O <=> Thiamine + Orthophosphate (R02135, EC 3.1.3.1). Catalysed by alkaline phosphatase: A8A54_10980.
* Thiamine <=> Thiamin diphosphate. ATP + Thiamine <=> AMP + Thiamin diphosphate (R00619, EC 2.7.6.2). Catalysed by thiamine pyrophosphokinase: A8A54_08960.
* 2-trans,6-trans-Farnesal <=> Farnesoic acid. 2-trans,6-trans-Farnesal + NAD+ + H2O <=> Farnesoic acid + NADH + H+ (R08146, EC 1.2.1.3). Catalysed by aldehyde dehydrogenase (NAD+): A8A54_03515, A8A54_13420, A8A54_14450, A8A54_20355.
* 5-Hydroxyisourate <=> 5-Hydroxy-2-oxo-4-ureido-2,5-dihydro-1H-imidazole-5-carboxylate. 5-Hydroxyisourate + H2O <=> 5-Hydroxy-2-oxo-4-ureido-2,5-dihydro-1H-imidazole-5-carboxylate (R06601, EC 3.5.2.17). Catalysed by 5-hydroxyisourate hydrolase: A8A54_01465, A8A54_02390.
* (S)-Allantoin <=> Allantoate. (S)-Allantoin + H2O <=> Allantoate (R02425, EC 3.5.2.5). Catalysed by allantoinase: A8A54_01460.
* L-Threonine <=> 2-Oxobutanoate. L-Threonine <=> 2-Oxobutanoate + Ammonia (R00996, EC 4.3.1.19). Catalysed by threonine dehydratase: A8A54_04855, A8A54_16005, A8A54_19175, A8A54_19475.
* (Gal)1 (GlcNAc)2 (S)1 <=> (Gal)1 (GlcNAc)1 (S)1. G13074 + H2O <=> G01391 + N-Acetyl-D-glucosamine (R07809, EC 3.2.1.52). Catalysed by hexosaminidase: A8A54_10575.
* (Gal)1 (GlcNAc)2 (S)2 <=> (Gal)1 (GlcNAc)1 (S)1. G13073 + H2O <=> G01391 + N-Acetyl-D-glucosamine 6-sulfate (R07810, EC 3.2.1.52). Catalysed by hexosaminidase: A8A54_10575.
* S-Adenosyl-L-homocysteine <=> S-Ribosyl-L-homocysteine. S-Adenosyl-L-homocysteine + H2O <=> S-Ribosyl-L-homocysteine + Adenine (R00194, EC 3.2.2.9). Catalysed by adenosylhomocysteine nucleosidase: A8A54_09580.
* L-Cystathionine <=> L-Cysteine. L-Cystathionine + H2O <=> L-Cysteine + Ammonia + 2-Oxobutanoate (R01001, EC 4.4.1.1). Catalysed by cystathionine gamma-lyase: A8A54_20065.
* 7,8-Dihydroneopterin 3'-triphosphate <=> 6-Pyruvoyltetrahydropterin. 7,8-Dihydroneopterin 3'-triphosphate <=> 6-Pyruvoyltetrahydropterin + Triphosphate (R04286, EC 4.2.3.12). Catalysed by 6-pyruvoyltetrahydropterin/6-carboxytetrahydropterin synthase: A8A54_16735.
* Ammonia <=> L-Glutamine. ATP + L-Glutamate + Ammonia <=> ADP + Orthophosphate + L-Glutamine (R00253, EC 6.3.1.2). Catalysed by glutamine synthetase: A8A54_04635, A8A54_12465, A8A54_15100, A8A54_23255.
* (2R)-3-Sulfolactate <=> 3-Sulfopyruvate. (2R)-3-Sulfolactate + NAD+ <=> 3-Sulfopyruvate + NADH + H+ (R07136, EC 1.1.1.37). Catalysed by malate dehydrogenase: A8A54_17135.
* L-Tyrosine <=> 3-(4-Hydroxyphenyl)pyruvate. L-Tyrosine + 2-Oxoglutarate <=> 3-(4-Hydroxyphenyl)pyruvate + L-Glutamate (R00734, EC 2.6.1.1, 2.6.1.9). Catalysed by aspartate aminotransferase: A8A54_07020, A8A54_21470; histidinol-phosphate aminotransferase: A8A54_02785, A8A54_16815.
* 3-Oxopropanoate <=> Acetyl-CoA. 3-Oxopropanoate + CoA + NAD+ <=> Acetyl-CoA + CO2 + NADH + H+ (R00705, EC 1.2.1.18, 1.2.1.27). Catalysed by malonate-semialdehyde dehydrogenase (acetylating) / methylmalonate-semialdehyde dehydrogenase: A8A54_09330.
* 3-Oxopropanoate <=> Acetyl-CoA. 3-Oxopropanoate + CoA + NADP+ <=> Acetyl-CoA + CO2 + NADPH + H+ (R00706, EC 1.2.1.18). Catalysed by malonate-semialdehyde dehydrogenase (acetylating) / methylmalonate-semialdehyde dehydrogenase: A8A54_09330.
* Acetoacetate <=> (R)-3-Hydroxybutanoate. (R)-3-Hydroxybutanoate + NAD+ <=> Acetoacetate + NADH + H+ (R01361, EC 1.1.1.30). Catalysed by 3-hydroxybutyrate dehydrogenase: A8A54_09055.
* 1-Dephospho-KDO2-lipid A <=> 1-PEtN-KDO2-lipid A. Phosphatidylethanolamine + 1-Dephospho-KDO2-lipid A <=> Diacylglycerol + 1-PEtN-KDO2-lipid A (R12202, EC 2.7.8.43). Catalysed by lipid A ethanolaminephosphotransferase: A8A54_10115.
* Uracil <=> (Z)-3-Ureidoacrylate peracid. Uracil + Reduced FMN + Oxygen <=> (Z)-3-Ureidoacrylate peracid + FMN (R09936, EC 1.14.99.46). Catalysed by flavin reductase: A8A54_15295.
* 3-Aminopropanal <=> beta-Alanine. 3-Aminopropanal + NAD+ + H2O <=> beta-Alanine + NADH + H+ (R00904, EC 1.2.1.3). Catalysed by aldehyde dehydrogenase (NAD+): A8A54_03515, A8A54_13420, A8A54_14450, A8A54_20355.
* 8-Amino-7-(carboxyamino)nonanoate <=> Dethiobiotin. 8-Amino-7-(carboxyamino)nonanoate + ATP <=> Dethiobiotin + ADP + Orthophosphate (R12934, EC 6.3.3.3). Catalysed by dethiobiotin synthetase: A8A54_18630.
* D-Glucose 1-phosphate <=> CDP-glucose. CTP + D-Glucose 1-phosphate <=> Diphosphate + CDP-glucose (R00956, EC 2.7.7.33). Catalysed by glucose-1-phosphate cytidylyltransferase: A8A54_19780.
* UDP-2-acetamido-2-deoxy-alpha-D-ribo-hex-3-uluronate <=> UDP-2-acetamido-3-amino-2,3-dideoxy-alpha-D-glucuronate. UDP-2-acetamido-2-deoxy-alpha-D-ribo-hex-3-uluronate + L-Glutamate <=> UDP-2-acetamido-3-amino-2,3-dideoxy-alpha-D-glucuronate + 2-Oxoglutarate (R10141, EC 2.6.1.98). Catalysed by UDP-2-acetamido-2-deoxy-ribo-hexuluronate aminotransferase: A8A54_07550.
* Decaprenol phosphate + UDP-N-acetyl-D-glucosamine <=> GlcNAc-pyrophosphoryldecaprenol. UDP-N-acetyl-D-glucosamine + Decaprenol phosphate <=> UMP + GlcNAc-pyrophosphoryldecaprenol (R12075, EC 2.7.8.35). Catalysed by UDP-GlcNAc:undecaprenyl-phosphate/decaprenyl-phosphate GlcNAc-1-phosphate transferase: A8A54_19835.
* 1D-myo-Inositol 3-phosphate <=> myo-Inositol. 1D-myo-Inositol 3-phosphate + H2O <=> myo-Inositol + Orthophosphate (R01187, EC 3.1.3.25). Catalysed by myo-inositol-1(or 4)-monophosphatase: A8A54_08740, A8A54_09660, A8A54_14715.
* Agmatine <=> Putrescine. Agmatine + H2O <=> Putrescine + Urea (R01157, EC 3.5.3.11). Catalysed by agmatinase: A8A54_03475.
* N4-Acetylaminobutanal <=> 4-Acetamidobutanoate. N4-Acetylaminobutanal + NAD+ + H2O <=> 4-Acetamidobutanoate + NADH + H+ (R05050, EC 1.2.1.3). Catalysed by aldehyde dehydrogenase (NAD+): A8A54_03515, A8A54_13420, A8A54_14450, A8A54_20355.
* gamma-L-Glutamylputrescine <=> gamma-Glutamyl-gamma-aminobutyraldehyde. gamma-L-Glutamylputrescine + H2O + Oxygen <=> gamma-Glutamyl-gamma-aminobutyraldehyde + Ammonia + Hydrogen peroxide (R07415, EC 1.4.3.-). Catalysed by gamma-glutamylputrescine oxidase: A8A54_15105, A8A54_15735.
* 1-Acyl-sn-glycerol 3-phosphate <=> Phosphatidate. Phosphatidate + CoA <=> 1-Acyl-sn-glycerol 3-phosphate + Acyl-CoA (R02241, EC 2.3.1.51). Catalysed by 1-acyl-sn-glycerol-3-phosphate acyltransferase: A8A54_16855.
* (S)-1-Pyrroline-5-carboxylate <=> L-Proline. L-Proline + NAD+ <=> (S)-1-Pyrroline-5-carboxylate + NADH + H+ (R01248, EC 1.5.1.2). Catalysed by pyrroline-5-carboxylate reductase: A8A54_15205.
* 3-(Methylthio)propanoyl-CoA <=> 3-(Methylthio)acryloyl-CoA. 3-(Methylthio)propanoyl-CoA + Acceptor <=> 3-(Methylthio)acryloyl-CoA + Reduced acceptor (R11130, EC 1.3.99.41). Catalysed by 3-(methylsulfanyl)propanoyl-CoA dehydrogenase: A8A54_01845, A8A54_15290.
* Prephenate <=> 3-(4-Hydroxyphenyl)pyruvate. Prephenate + NAD+ <=> 3-(4-Hydroxyphenyl)pyruvate + CO2 + NADH + H+ (R01728, EC 1.3.1.12). Catalysed by cyclohexadieny/prephenate dehydrogenase: A8A54_16820.
* Succinate semialdehyde <=> Succinate. Succinate semialdehyde + NAD+ + H2O <=> Succinate + NADH + H+ (R00713, EC 1.2.1.16). Catalysed by succinate-semialdehyde dehydrogenase / glutarate-semialdehyde dehydrogenase: gabD, A8A54_12140, A8A54_22040.
* Succinate semialdehyde <=> Succinate. Succinate semialdehyde + NADP+ + H2O <=> Succinate + NADPH + H+ (R00714, EC 1.2.1.16, 1.2.1.79). Catalysed by succinate-semialdehyde dehydrogenase / glutarate-semialdehyde dehydrogenase: gabD, A8A54_12140, A8A54_22040.
* L-Arogenate <=> L-Tyrosine. L-Arogenate + NAD+ <=> L-Tyrosine + CO2 + NADH + H+ (R00732, EC 1.3.1.43). Catalysed by cyclohexadieny/prephenate dehydrogenase: A8A54_16820.
* L-Ornithine <=> D-Ornithine (R00672, EC 5.1.1.10). Catalysed by amino-acid racemase: A8A54_01990.
* L-Arogenate <=> L-Phenylalanine. L-Arogenate <=> L-Phenylalanine + H2O + CO2 (R00691, EC 4.2.1.51). Catalysed by prephenate dehydratase: A8A54_18270.
* N-Acetyl-D-glucosamine <=> N-Acetyl-D-glucosamine 6-phosphate. ATP + N-Acetyl-D-glucosamine <=> ADP + N-Acetyl-D-glucosamine 6-phosphate (R01201, EC 2.7.1.59). Catalysed by N-acetylglucosamine kinase: A8A54_10600.
* Nitrate <=> Nitrite. Nitrate + Hydroquinone <=> Nitrite + Quinone + H2O (R09497, EC 1.7.5.1). Catalysed by nitrate reductase / nitrite oxidoreductase, alpha subunit: A8A54_10745; nitrate reductase / nitrite oxidoreductase, beta subunit: A8A54_10740; nitrate reductase gamma subunit: A8A54_10730.
* D-Glucose 1-phosphate <=> D-Glucose 6-phosphate (R08639, EC 5.4.2.2). Catalysed by phosphoglucomutase: A8A54_00055.
* Hexadecanoic acid <=> Palmitoyl-CoA. ATP + Hexadecanoic acid + CoA <=> AMP + Palmitoyl-CoA + Diphosphate (R01280, EC 6.2.1.3). Catalysed by long-chain-fatty-acid---CoA ligase: A8A54_01185.
* Ubiquinone + NADH + H+ => Ubiquinol + NAD+. Ubiquinone + NADH + H+ + 4 H+ <=> Ubiquinol + NAD+ + 4 H+ (R11945, EC 7.1.1.2). Catalysed by NADH-quinone oxidoreductase subunit A: A8A54_03580; NADH-quinone oxidoreductase subunit B: A8A54_03585; NADH-quinone oxidoreductase subunit C: A8A54_03590; NADH-quinone oxidoreductase subunit D: A8A54_03595; NADH-quinone oxidoreductase subunit E: A8A54_03600; NADH-quinone oxidoreductase subunit F: A8A54_03605; NADH-quinone oxidoreductase subunit G: A8A54_03610; NADH-quinone oxidoreductase subunit H: A8A54_03615; NADH-quinone oxidoreductase subunit I: A8A54_03620; NADH-quinone oxidoreductase subunit J: A8A54_03625; NADH-quinone oxidoreductase subunit K: A8A54_03630; NADH-quinone oxidoreductase subunit L: A8A54_03635; NADH-quinone oxidoreductase subunit M: A8A54_03640; NADH-quinone oxidoreductase subunit N: A8A54_03645.
* D-Ribose 5-phosphate <=> 5-Phospho-alpha-D-ribose 1-diphosphate. ATP + D-Ribose 5-phosphate <=> AMP + 5-Phospho-alpha-D-ribose 1-diphosphate (R01049, EC 2.7.6.1). Catalysed by ribose-phosphate pyrophosphokinase: A8A54_07215.
* 2-Oxoadipate <=> Glutaryl-CoA. 2-Oxoadipate + CoA + NAD+ <=> Glutaryl-CoA + CO2 + NADH + H+ (R01933, EC 1.2.1.-). Catalysed by dihydrolipoyl dehydrogenase: A8A54_05235, A8A54_13960, A8A54_17095; 2-oxoglutarate dehydrogenase E2 component (dihydrolipoamide succinyltransferase): A8A54_17115.
* 6-Deoxy-6-sulfo-D-fructose <=> 6-Deoxy-6-sulfo-D-fructose 1-phosphate. ATP + 6-Deoxy-6-sulfo-D-fructose <=> ADP + 6-Deoxy-6-sulfo-D-fructose 1-phosphate (R10970, EC 2.7.1.184). Catalysed by sulfofructose kinase: A8A54_01110.
* Malonyl-[acyl-carrier protein] + Hexadecanoyl-[acp] <=> 3-Oxostearoyl-[acp]. Hexadecanoyl-[acp] + Malonyl-[acyl-carrier protein] <=> 3-Oxostearoyl-[acp] + Acyl-carrier protein + CO2 (R07762, EC 2.3.1.179, 2.3.1.41). Catalysed by 3-oxoacyl-[acyl-carrier-protein] synthase I: A8A54_18120; 3-oxoacyl-[acyl-carrier-protein] synthase II: A8A54_02105, A8A54_03845, A8A54_03850.
* 3-Oxostearoyl-[acp] <=> (3R)-3-Hydroxyoctadecanoyl-[acyl-carrier protein]. 3-Oxostearoyl-[acp] + NADPH + H+ <=> (3R)-3-Hydroxyoctadecanoyl-[acyl-carrier protein] + NADP+ (R07763, EC 1.1.1.100). Catalysed by 3-oxoacyl-[acyl-carrier protein] reductase: A8A54_02095, A8A54_10470, A8A54_10480, A8A54_12390, fabG, A8A54_14230, A8A54_15670, A8A54_16440, A8A54_17300, A8A54_19305, A8A54_19310, A8A54_19345.

Name of this pathway: Metabolic pathways - Brucella pseudogrignonensis
KEGG pathway ops01100
